3-hydroxypropanoate cycle in an organism or community that the file does not name
Subsystem of filtered-Reactions.tbl (DriesClose/Validation-PaRMMoSaHN), a genome-scale metabolic model of an organism or community that the file does not name. It holds 3 reactions and 4 genes.

reaction | equation | compartment | EC | gene rule | PMID
Acetyl-CoA carbon-dioxide ligase | Acetyl-CoA + carboxybiotin -> Malonyl-CoA + BIOT | cytosol | 2.1.3.15 | HFBJIN_05850 | -
biotin-carboxyl-carrier-protein:carbon-dioxide ligase (ADP-forming) | ATP + H2CO3 + Holo-[carboxylase] -> Phosphate + H+ + ADP + Carboxybiotin-carboxyl-carrier protein | cytosol | 6.3.4.14 | HFBJIN_05845 or HFBJIN_14235 or HFBJIN_25400 | -
Acetyl-CoA:carbon-dioxide ligase (ADP-forming) | Acetyl-CoA + Carboxybiotin-carboxyl-carrier protein -> Malonyl-CoA + Holo-[carboxylase] | cytosol | 2.1.3.15 | HFBJIN_05850 | -

Genes: HFBJIN_05850, HFBJIN_05845, HFBJIN_14235, HFBJIN_25400